# Quorum sensing - Neisseria meningitidis M01-240149 (serogroup B)
KEGG pathway nmm02024
Organism: Neisseria meningitidis M01-240149 (serogroup B) (Prokaryotes > Bacteria > Betaproteobacteria > Neisseria)
Derived from the reference map by orthology, which does not show that the pathway is active here.
Class: Cellular Processes > Cellular community - prokaryotes

Interactions and regulation (reference wiring, genes placed by orthology):
- Key: -> activation, -| inhibition, => induced expression, =| repressed expression, --- binding, -+- dissociation, ..> indirect effect, -/- lost interaction, ... state change.
- NMBM01240149_0205 [luxS] is linked to R-THMF (relation type not given)

Genes:
- NMBM01240149_0205: S-ribosylhomocysteinase LuxS [K07173; EC 4.4.1.21]
- hfq (NMBM01240149_1338): RNA chaperone Hfq [K03666]
- trpE (NMBM01240149_1065): anthranilate synthase component I [K01657; EC 4.1.3.27]
- NMBM01240149_1122: aminodeoxychorismate synthase [K01658; EC 4.1.3.27]
- NMBM01240149_1776: 3-deoxy-7-phosphoheptulonate synthase [K01626; EC 2.5.1.54]
- NMBM01240149_0626: long-chain-fatty-acid--CoA ligase [K01897; EC 6.2.1.3]
- NMBM01240149_0875: long-chain-fatty-acid--CoA ligase [K01897; EC 6.2.1.3]
- NMBM01240149_0884: zinc uptake regulation protein [K09823]
- NMBM01240149_0920: GTP cyclohydrolase II [K01497; EC 3.5.4.25]
- ribD (NMBM01240149_0372): riboflavin biosynthesis protein RibD [K11752; EC 3.5.4.26, 1.1.1.193]
- NMBM01240149_0473: multiple transferable resistance system protein MtrE [K18139]
- NMBM01240149_0285: inner membrane protein OxaA [K03217]
- secE (NMBM01240149_1960): preprotein translocase, SecE subunit [K03073]
- secG (NMBM01240149_0302): preprotein translocase, SecG subunit [K03075]
- secY (NMBM01240149_1923): preprotein translocase, SecY subunit [K03076]
- yajC (NMBM01240149_1489): preprotein translocase, YajC subunit [K03210]
- secA (NMBM01240149_0633): preprotein translocase, SecA subunit [K03070; EC 7.4.2.8]
- ftsY (NMBM01240149_0042): signal recognition particle-docking protein FtsY [K03110]
- secB (NMBM01240149_0398): protein-export chaperone SecB [K03071]
- ffh (NMBM01240149_1789): signal recognition particle protein [K03106; EC 3.6.5.4]
